Biosynthesis of amino acids - Oleispira antarctica
KEGG pathway oai01230
Organism: Oleispira antarctica (Prokaryotes > Bacteria > other Gammaproteobacteria > Oleispira)
Derived from the reference map by orthology, which does not show that the pathway is active here.
Class: Pathway map

Valine/isoleucine biosynthesis, pyruvate => valine / 2-oxobutanoate => isoleucine (module M00019, complete in this genome):
Step 1: Pyruvate => (S)-2-Acetolactate. (S)-2-Acetolactate + CO2 <=> 2 Pyruvate (R00226, EC 2.2.1.6). Catalysed by acetolactate synthase I/II/III large subunit: ilvB (OLEAN_C06020), OLEAN_C21780; acetolactate synthase I/III small subunit: ilvH (OLEAN_C06030).
Step 2: (S)-2-Acetolactate <=> 3-Hydroxy-3-methyl-2-oxobutanoic acid (R05071, EC 1.1.1.86). Catalysed by ketol-acid reductoisomerase: ilvC (OLEAN_C04020).
Step 3: 3-Hydroxy-3-methyl-2-oxobutanoic acid => (R)-2,3-Dihydroxy-3-methylbutanoate. (R)-2,3-Dihydroxy-3-methylbutanoate + NADP+ <=> 3-Hydroxy-3-methyl-2-oxobutanoic acid + NADPH + H+ (R04440, EC 1.1.1.86). Catalysed by ketol-acid reductoisomerase: ilvC.
  Alternative to steps 2-3: (S)-2-Acetolactate => (R)-2,3-Dihydroxy-3-methylbutanoate. (R)-2,3-Dihydroxy-3-methylbutanoate + NADP+ <=> (S)-2-Acetolactate + NADPH + H+ (R04439, EC 1.1.1.86). Catalysed by ketol-acid reductoisomerase: ilvC.
Step 4: (R)-2,3-Dihydroxy-3-methylbutanoate => 3-Methyl-2-oxobutanoic acid. (R)-2,3-Dihydroxy-3-methylbutanoate <=> 3-Methyl-2-oxobutanoic acid + H2O (R04441, EC 4.2.1.9). Catalysed by dihydroxy-acid dehydratase: ilvD (OLEAN_C01820).
Step 5: 3-Methyl-2-oxobutanoic acid <=> L-Valine. L-Valine + 2-Oxoglutarate <=> 3-Methyl-2-oxobutanoic acid + L-Glutamate (R01214, EC 2.6.1.42). Catalysed by branched-chain amino acid aminotransferase: ilvE (OLEAN_C01500).
Step 6: New starting compound: 2-Oxobutanoate => (S)-2-Aceto-2-hydroxybutanoate. Pyruvate + 2-Oxobutanoate <=> (S)-2-Aceto-2-hydroxybutanoate + CO2 (R08648, EC 2.2.1.6). Catalysed by acetolactate synthase I/II/III large subunit: ilvB, OLEAN_C21780; acetolactate synthase I/III small subunit: ilvH.
Step 7: (S)-2-Aceto-2-hydroxybutanoate <=> (R)-3-Hydroxy-3-methyl-2-oxopentanoate (R05069, EC 1.1.1.86). Catalysed by ketol-acid reductoisomerase: ilvC.
Step 8: (R)-3-Hydroxy-3-methyl-2-oxopentanoate => (R)-2,3-Dihydroxy-3-methylpentanoate. (R)-2,3-Dihydroxy-3-methylpentanoate + NADP+ <=> (R)-3-Hydroxy-3-methyl-2-oxopentanoate + NADPH + H+ (R05068, EC 1.1.1.86). Catalysed by ketol-acid reductoisomerase: ilvC.
Step 9: (R)-2,3-Dihydroxy-3-methylpentanoate => (S)-3-Methyl-2-oxopentanoic acid. (R)-2,3-Dihydroxy-3-methylpentanoate <=> (S)-3-Methyl-2-oxopentanoic acid + H2O (R05070, EC 4.2.1.9). Catalysed by dihydroxy-acid dehydratase: ilvD.
Step 10: (S)-3-Methyl-2-oxopentanoic acid <=> L-Isoleucine. L-Isoleucine + 2-Oxoglutarate <=> (S)-3-Methyl-2-oxopentanoic acid + L-Glutamate (R02199, EC 2.6.1.42). Catalysed by branched-chain amino acid aminotransferase: ilvE.

Lysine biosynthesis, succinyl-DAP pathway, aspartate => lysine (module M00016, complete in this genome):
Step 1: L-Aspartate => 4-Phospho-L-aspartate. ATP + L-Aspartate <=> ADP + 4-Phospho-L-aspartate (R00480, EC 2.7.2.4). Catalysed by aspartate kinase: lysC (OLEAN_C28170), OLEAN_C31090.
Step 2: 4-Phospho-L-aspartate => L-Aspartate 4-semialdehyde. L-Aspartate 4-semialdehyde + Orthophosphate + NADP+ <=> 4-Phospho-L-aspartate + NADPH + H+ (R02291, EC 1.2.1.11). Catalysed by aspartate-semialdehyde dehydrogenase: OLEAN_C18420.
Step 3: L-Aspartate 4-semialdehyde => (2S,4S)-4-Hydroxy-2,3,4,5-tetrahydrodipicolinate. L-Aspartate 4-semialdehyde + Pyruvate <=> (2S,4S)-4-Hydroxy-2,3,4,5-tetrahydrodipicolinate + H2O (R10147, EC 4.3.3.7). Catalysed by 4-hydroxy-tetrahydrodipicolinate synthase: dapA (OLEAN_C25260).
Step 4: (2S,4S)-4-Hydroxy-2,3,4,5-tetrahydrodipicolinate => 2,3,4,5-Tetrahydrodipicolinate. 2,3,4,5-Tetrahydrodipicolinate + NAD+ + H2O <=> (2S,4S)-4-Hydroxy-2,3,4,5-tetrahydrodipicolinate + NADH + H+ (R04198, EC 1.17.1.8). Catalysed by 4-hydroxy-tetrahydrodipicolinate reductase: dapB (OLEAN_C06870). Alternatively: 2,3,4,5-Tetrahydrodipicolinate + NADP+ + H2O <=> (2S,4S)-4-Hydroxy-2,3,4,5-tetrahydrodipicolinate + NADPH + H+ (R04199, EC 1.17.1.8). Catalysed by 4-hydroxy-tetrahydrodipicolinate reductase: dapB.
Step 5: 2,3,4,5-Tetrahydrodipicolinate => N-Succinyl-2-L-amino-6-oxoheptanedioate. Succinyl-CoA + 2,3,4,5-Tetrahydrodipicolinate + H2O <=> CoA + N-Succinyl-2-L-amino-6-oxoheptanedioate (R04365, EC 2.3.1.117). Catalysed by 2,3,4,5-tetrahydropyridine-2,6-dicarboxylate N-succinyltransferase: dapD (OLEAN_C29410).
Step 6: N-Succinyl-2-L-amino-6-oxoheptanedioate => N-Succinyl-LL-2,6-diaminoheptanedioate. N-Succinyl-LL-2,6-diaminoheptanedioate + 2-Oxoglutarate <=> N-Succinyl-2-L-amino-6-oxoheptanedioate + L-Glutamate (R04475, EC 2.6.1.17). Catalysed by acetylornithine/N-succinyldiaminopimelate aminotransferase: OLEAN_C07410, argD (OLEAN_C12700); N-succinyldiaminopimelate aminotransferase: OLEAN_C09640.
Step 7: N-Succinyl-LL-2,6-diaminoheptanedioate => LL-2,6-Diaminoheptanedioate. N-Succinyl-LL-2,6-diaminoheptanedioate + H2O <=> Succinate + LL-2,6-Diaminoheptanedioate (R02734, EC 3.5.1.18). Catalysed by succinyl-diaminopimelate desuccinylase: argE (OLEAN_C30870).
Step 8: LL-2,6-Diaminoheptanedioate <=> meso-2,6-Diaminoheptanedioate (R02735, EC 5.1.1.7). Catalysed by diaminopimelate epimerase: dapF (OLEAN_C37080).
Step 9: meso-2,6-Diaminoheptanedioate => L-Lysine. meso-2,6-Diaminoheptanedioate <=> L-Lysine + CO2 (R00451, EC 4.1.1.20). Catalysed by diaminopimelate decarboxylase: OLEAN_C37070.

Shikimate pathway, phosphoenolpyruvate + erythrose-4P => chorismate (module M00022, complete in this genome):
Step 1: Phosphoenolpyruvate + D-Erythrose 4-phosphate => 2-Dehydro-3-deoxy-D-arabino-heptonate 7-phosphate. Phosphoenolpyruvate + D-Erythrose 4-phosphate + H2O <=> 2-Dehydro-3-deoxy-D-arabino-heptonate 7-phosphate + Orthophosphate (R01826, EC 2.5.1.54). Catalysed by 3-deoxy-7-phosphoheptulonate synthase: OLEAN_C20290, OLEAN_C31980.
Step 2: 2-Dehydro-3-deoxy-D-arabino-heptonate 7-phosphate => 3-Dehydroquinate. 2-Dehydro-3-deoxy-D-arabino-heptonate 7-phosphate <=> 3-Dehydroquinate + Orthophosphate (R03083, EC 4.2.3.4). Catalysed by 3-dehydroquinate synthase: aroB (OLEAN_C36340).
Step 3: 3-Dehydroquinate => 3-Dehydroshikimate. 3-Dehydroquinate <=> 3-Dehydroshikimate + H2O (R03084, EC 4.2.1.10). Catalysed by 3-dehydroquinate dehydratase II: OLEAN_C06120.
Step 4: 3-Dehydroshikimate => Shikimate. Shikimate + NADP+ <=> 3-Dehydroshikimate + NADPH + H+ (R02413, EC 1.1.1.25). Catalysed by shikimate dehydrogenase: aroE (OLEAN_C00250).
Step 5: Shikimate => Shikimate 3-phosphate. ATP + Shikimate <=> ADP + Shikimate 3-phosphate (R02412, EC 2.7.1.71). Catalysed by shikimate kinase: aroK (OLEAN_C36350).
Step 6: Shikimate 3-phosphate => 5-O-(1-Carboxyvinyl)-3-phosphoshikimate. Phosphoenolpyruvate + Shikimate 3-phosphate <=> Orthophosphate + 5-O-(1-Carboxyvinyl)-3-phosphoshikimate (R03460, EC 2.5.1.19). Catalysed by cyclohexadieny/prephenate dehydrogenase / 3-phosphoshikimate 1-carboxyvinyltransferase: aroA (OLEAN_C13930).
Step 7: 5-O-(1-Carboxyvinyl)-3-phosphoshikimate => Chorismate. 5-O-(1-Carboxyvinyl)-3-phosphoshikimate <=> Chorismate + Orthophosphate (R01714, EC 4.2.3.5). Catalysed by chorismate synthase: aroC (OLEAN_C13200).

Histidine biosynthesis, PRPP => histidine (module M00026, complete in this genome):
Step 1: 5-Phospho-alpha-D-ribose 1-diphosphate => 1-(5-Phospho-D-ribosyl)-ATP. 1-(5-Phospho-D-ribosyl)-ATP + Diphosphate <=> ATP + 5-Phospho-alpha-D-ribose 1-diphosphate (R01071, EC 2.4.2.17). Catalysed by ATP phosphoribosyltransferase: hisG (OLEAN_C04550); ATP phosphoribosyltransferase regulatory subunit: OLEAN_C35690.
Step 2: 1-(5-Phospho-D-ribosyl)-ATP => Phosphoribosyl-AMP. 1-(5-Phospho-D-ribosyl)-ATP + H2O <=> Phosphoribosyl-AMP + Diphosphate (R04035, EC 3.6.1.31). Catalysed by phosphoribosyl-ATP pyrophosphohydrolase: hisE (OLEAN_C33100).
Step 3: Phosphoribosyl-AMP => 5-(5-Phospho-D-ribosylaminoformimino)-1-(5-phosphoribosyl)-imidazole-4-carboxamide. Phosphoribosyl-AMP + H2O <=> 5-(5-Phospho-D-ribosylaminoformimino)-1-(5-phosphoribosyl)-imidazole-4-carboxamide (R04037, EC 3.5.4.19). Catalysed by phosphoribosyl-AMP cyclohydrolase: hisI (OLEAN_C33090).
Step 4: 5-(5-Phospho-D-ribosylaminoformimino)-1-(5-phosphoribosyl)-imidazole-4-carboxamide <=> N-(5'-Phospho-D-1'-ribulosylformimino)-5-amino-1-(5''-phospho-D-ribosyl)-4-imidazolecarboxamide (R04640, EC 5.3.1.16). Catalysed by phosphoribosylformimino-5-aminoimidazole carboxamide ribotide isomerase: OLEAN_C01730.
Step 5: N-(5'-Phospho-D-1'-ribulosylformimino)-5-amino-1-(5''-phospho-D-ribosyl)-4-imidazolecarboxamide => D-erythro-1-(Imidazol-4-yl)glycerol 3-phosphate. N-(5'-Phospho-D-1'-ribulosylformimino)-5-amino-1-(5''-phospho-D-ribosyl)-4-imidazolecarboxamide + L-Glutamine <=> D-erythro-1-(Imidazol-4-yl)glycerol 3-phosphate + 1-(5'-Phosphoribosyl)-5-amino-4-imidazolecarboxamide + L-Glutamate (R04558, EC 4.3.2.10). Catalysed by imidazole glycerol-phosphate synthase subunit HisF: hisF (OLEAN_C03470); imidazole glycerol-phosphate synthase subunit HisH: hisH (OLEAN_C03460).
Step 6: D-erythro-1-(Imidazol-4-yl)glycerol 3-phosphate => 3-(Imidazol-4-yl)-2-oxopropyl phosphate. D-erythro-1-(Imidazol-4-yl)glycerol 3-phosphate <=> 3-(Imidazol-4-yl)-2-oxopropyl phosphate + H2O (R03457, EC 4.2.1.19). Catalysed by imidazoleglycerol-phosphate dehydratase: hisB (OLEAN_C03450).
Step 7: 3-(Imidazol-4-yl)-2-oxopropyl phosphate => L-Histidinol phosphate. L-Histidinol phosphate + 2-Oxoglutarate <=> 3-(Imidazol-4-yl)-2-oxopropyl phosphate + L-Glutamate (R03243, EC 2.6.1.9). Catalysed by histidinol-phosphate aminotransferase: hisC (OLEAN_C04570), hisC2 (OLEAN_C13920).
Step 8: L-Histidinol phosphate => L-Histidinol. Reaction R03013. No gene is listed for this step.
Step 9: L-Histidinol => L-Histidinal. L-Histidinol + NAD+ <=> L-Histidinal + NADH + H+ (R03012, EC 1.1.1.23). Catalysed by histidinol dehydrogenase: hisD (OLEAN_C04560).
Step 10: L-Histidinal => L-Histidine. L-Histidinal + H2O + NAD+ <=> L-Histidine + NADH + H+ (R01163, EC 1.1.1.23). Catalysed by histidinol dehydrogenase: hisD.

Tryptophan biosynthesis, chorismate => tryptophan (module M00023, complete in this genome):
Step 1: Chorismate => Anthranilate. Chorismate + Ammonia <=> Anthranilate + Pyruvate + H2O (R00985, EC 4.1.3.27). Catalysed by anthranilate synthase component I: trpE (OLEAN_C03950); anthranilate synthase component II: trpD (OLEAN_C03960). Alternatively: Chorismate + L-Glutamine <=> Anthranilate + Pyruvate + L-Glutamate (R00986, EC 4.1.3.27). Catalysed by anthranilate synthase component I: trpE; anthranilate synthase component II: trpD.
Step 2: Anthranilate => N-(5-Phospho-D-ribosyl)anthranilate. N-(5-Phospho-D-ribosyl)anthranilate + Diphosphate <=> Anthranilate + 5-Phospho-alpha-D-ribose 1-diphosphate (R01073, EC 2.4.2.18). Catalysed by anthranilate phosphoribosyltransferase: trpD (OLEAN_C03970).
Step 3: N-(5-Phospho-D-ribosyl)anthranilate <=> 1-(2-Carboxyphenylamino)-1-deoxy-D-ribulose 5-phosphate (R03509, EC 5.3.1.24). Catalysed by phosphoribosylanthranilate isomerase: trpF (OLEAN_C18450).
Step 4: 1-(2-Carboxyphenylamino)-1-deoxy-D-ribulose 5-phosphate => Indoleglycerol phosphate. 1-(2-Carboxyphenylamino)-1-deoxy-D-ribulose 5-phosphate <=> Indoleglycerol phosphate + CO2 + H2O (R03508, EC 4.1.1.48). Catalysed by indole-3-glycerol phosphate synthase: trpC (OLEAN_C03980).
Step 5: Indoleglycerol phosphate => L-Tryptophan. L-Serine + Indoleglycerol phosphate <=> L-Tryptophan + D-Glyceraldehyde 3-phosphate + H2O (R02722, EC 4.2.1.20). Catalysed by tryptophan synthase alpha chain: trpA (OLEAN_C18470); tryptophan synthase beta chain: trpB (OLEAN_C18460).

Ornithine biosynthesis, glutamate => ornithine (module M00028, complete in this genome):
Step 1: L-Glutamate => N-Acetyl-L-glutamate. Acetyl-CoA + L-Glutamate <=> CoA + N-Acetyl-L-glutamate (R00259, EC 2.3.1.1). Catalysed by glutamate N-acetyltransferase / amino-acid N-acetyltransferase: argJ (OLEAN_C29980); amino-acid N-acetyltransferase: argA (OLEAN_C35030).
Step 2: N-Acetyl-L-glutamate => N-Acetyl-L-glutamate 5-phosphate. ATP + N-Acetyl-L-glutamate <=> ADP + N-Acetyl-L-glutamate 5-phosphate (R02649, EC 2.7.2.8). Catalysed by acetylglutamate kinase: argB (OLEAN_C38530).
Step 3: N-Acetyl-L-glutamate 5-phosphate => N-Acetyl-L-glutamate 5-semialdehyde. N-Acetyl-L-glutamate 5-semialdehyde + Orthophosphate + NADP+ <=> N-Acetyl-L-glutamate 5-phosphate + NADPH + H+ (R03443, EC 1.2.1.38). Catalysed by N-acetyl-gamma-glutamyl-phosphate reductase: argC (OLEAN_C02180).
Step 4: N-Acetyl-L-glutamate 5-semialdehyde => N-Acetylornithine. N-Acetylornithine + 2-Oxoglutarate <=> N-Acetyl-L-glutamate 5-semialdehyde + L-Glutamate (R02283, EC 2.6.1.11). Catalysed by acetylornithine/N-succinyldiaminopimelate aminotransferase: OLEAN_C07410, argD.
Step 5: N-Acetylornithine => L-Ornithine. N-Acetylornithine + H2O <=> Acetate + L-Ornithine (R00669, EC 3.5.1.16). Catalysed by acetylornithine deacetylase: argE (OLEAN_C35020). Alternatively: N-Acetylornithine + L-Glutamate <=> L-Ornithine + N-Acetyl-L-glutamate (R02282, EC 2.3.1.35). Catalysed by glutamate N-acetyltransferase / amino-acid N-acetyltransferase: argJ.

Threonine biosynthesis, aspartate => homoserine => threonine (module M00018, complete in this genome):
Step 1: L-Aspartate => 4-Phospho-L-aspartate. Reaction R00480 (lysC, OLEAN_C31090), as in step 1 of module M00016.
Step 2: 4-Phospho-L-aspartate => L-Aspartate 4-semialdehyde. Reaction R02291 (OLEAN_C18420), as in step 2 of module M00016.
Step 3: L-Aspartate 4-semialdehyde => L-Homoserine. L-Homoserine + NAD+ <=> L-Aspartate 4-semialdehyde + NADH + H+ (R01773, EC 1.1.1.3). Catalysed by homoserine dehydrogenase: OLEAN_C25680. Alternatively: L-Homoserine + NADP+ <=> L-Aspartate 4-semialdehyde + NADPH + H+ (R01775, EC 1.1.1.3). Catalysed by homoserine dehydrogenase: OLEAN_C25680.
Step 4: L-Homoserine => O-Phospho-L-homoserine. ATP + L-Homoserine <=> ADP + O-Phospho-L-homoserine (R01771, EC 2.7.1.39). Catalysed by phosphoserine / homoserine phosphotransferase: OLEAN_C20230; homoserine kinase type II: thrB (OLEAN_C00360).
Step 5: O-Phospho-L-homoserine => L-Threonine. O-Phospho-L-homoserine + H2O <=> L-Threonine + Orthophosphate (R01466, EC 4.2.3.1). Catalysed by threonine synthase: thrC (OLEAN_C25670).

Pentose phosphate pathway, non-oxidative phase, fructose-6P => ribose-5P (module M00007, complete in this genome):
Step 1: D-Fructose 6-phosphate + D-Glyceraldehyde 3-phosphate <=> D-Erythrose 4-phosphate + D-Xylulose 5-phosphate (R01067, EC 2.2.1.1). Catalysed by transketolase: tktAB (OLEAN_C01100).
Step 2: D-Erythrose 4-phosphate + D-Fructose 6-phosphate <=> Sedoheptulose 7-phosphate + D-Glyceraldehyde 3-phosphate. Sedoheptulose 7-phosphate + D-Glyceraldehyde 3-phosphate <=> D-Erythrose 4-phosphate + D-Fructose 6-phosphate (R08575, EC 2.2.1.2). Catalysed by transaldolase: talAB (OLEAN_C18160).
Step 3: Sedoheptulose 7-phosphate + D-Glyceraldehyde 3-phosphate <=> D-Ribose 5-phosphate + D-Xylulose 5-phosphate (R01641, EC 2.2.1.1). Catalysed by transketolase: tktAB.
Step 4: D-Xylulose 5-phosphate <=> D-Ribulose 5-phosphate. D-Ribulose 5-phosphate <=> D-Xylulose 5-phosphate (R01529, EC 5.1.3.1). Catalysed by ribulose-phosphate 3-epimerase: rpe (OLEAN_C03820).
Step 5: D-Ribulose 5-phosphate <=> D-Ribose 5-phosphate. D-Ribose 5-phosphate <=> D-Ribulose 5-phosphate (R01056, EC 5.3.1.6). Catalysed by ribose 5-phosphate isomerase A: rpiA (OLEAN_C35430).

Serine biosynthesis, glycerate-3P => serine (module M00020, complete in this genome):
Step 1: 3-Phospho-D-glycerate <=> 3-Phosphonooxypyruvate. 3-Phospho-D-glycerate + NAD+ <=> 3-Phosphonooxypyruvate + NADH + H+ (R01513, EC 1.1.1.95). Catalysed by D-3-phosphoglycerate dehydrogenase / 2-oxoglutarate reductase: serA (OLEAN_C35870).
Step 2: 3-Phosphonooxypyruvate <=> O-Phospho-L-serine. O-Phospho-L-serine + 2-Oxoglutarate <=> 3-Phosphonooxypyruvate + L-Glutamate (R04173, EC 2.6.1.52). Catalysed by phosphoserine aminotransferase: serC (OLEAN_C13900).
Step 3: O-Phospho-L-serine => L-Serine. O-Phospho-L-serine + H2O <=> L-Serine + Orthophosphate (R00582, EC 3.1.3.3). Catalysed by phosphoserine phosphatase: serB (OLEAN_C35810); phosphoserine / homoserine phosphotransferase: OLEAN_C20230.

Citrate cycle, first carbon oxidation, oxaloacetate => 2-oxoglutarate (module M00010, complete in this genome):
Step 1: Oxaloacetate + Acetyl-CoA => Citrate. Citrate + CoA <=> Acetyl-CoA + H2O + Oxaloacetate (R00351, EC 2.3.3.1). Catalysed by citrate synthase: gltA (OLEAN_C16790).
Step 2: Citrate => Isocitrate. Citrate <=> cis-Aconitate + H2O (R01325, EC 4.2.1.3). Catalysed by aconitate hydratase: acnA (OLEAN_C09890); aconitate hydratase 2 / 2-methylisocitrate dehydratase: acnB (OLEAN_C22770). Then: Isocitrate <=> cis-Aconitate + H2O (R01900, EC 4.2.1.3). Catalysed by aconitate hydratase: acnA; aconitate hydratase 2 / 2-methylisocitrate dehydratase: acnB. Alternatively: Citrate <=> Isocitrate (R01324, EC 4.2.1.3). Catalysed by aconitate hydratase: acnA; aconitate hydratase 2 / 2-methylisocitrate dehydratase: acnB.
Step 3: Isocitrate => 2-Oxoglutarate. Isocitrate + NADP+ <=> Oxalosuccinate + NADPH + H+ (R01899, EC 1.1.1.42). Catalysed by isocitrate dehydrogenase: icd (OLEAN_C18630). Then: Oxalosuccinate <=> 2-Oxoglutarate + CO2 (R00268, EC 1.1.1.42). Catalysed by isocitrate dehydrogenase: icd. Alternatively: Isocitrate + NADP+ <=> 2-Oxoglutarate + CO2 + NADPH + H+ (R00267, EC 1.1.1.42). Catalysed by isocitrate dehydrogenase: icd.

Proline biosynthesis, glutamate => proline (module M00015, complete in this genome):
Step 1: L-Glutamate => L-Glutamyl 5-phosphate. ATP + L-Glutamate <=> ADP + L-Glutamyl 5-phosphate (R00239, EC 2.7.2.11). Catalysed by glutamate 5-kinase: proB (OLEAN_C05580).
Step 2: L-Glutamyl 5-phosphate => L-Glutamate 5-semialdehyde. L-Glutamate 5-semialdehyde + Orthophosphate + NADP+ <=> L-Glutamyl 5-phosphate + NADPH + H+ (R03313, EC 1.2.1.41). Catalysed by glutamate-5-semialdehyde dehydrogenase: proA (OLEAN_C05230).
Step 3: L-Glutamate 5-semialdehyde => (S)-1-Pyrroline-5-carboxylate. L-Glutamate 5-semialdehyde <=> (S)-1-Pyrroline-5-carboxylate + H2O (R03314). Non-enzymatic.
Step 4: (S)-1-Pyrroline-5-carboxylate => L-Proline. L-Proline + NADP+ <=> (S)-1-Pyrroline-5-carboxylate + NADPH + H+ (R01251, EC 1.5.1.2). Catalysed by pyrroline-5-carboxylate reductase: proC (OLEAN_C00770).

Arginine biosynthesis, ornithine => arginine (module M00844, complete in this genome):
Step 1: Carbamoyl phosphate + L-Ornithine => L-Citrulline. Carbamoyl phosphate + L-Ornithine <=> Orthophosphate + L-Citrulline (R01398, EC 2.1.3.3). Catalysed by ornithine carbamoyltransferase: OLEAN_C12690, arcB (OLEAN_C23900).
Step 2: L-Citrulline + L-Aspartate => N-(L-Arginino)succinate. ATP + L-Citrulline + L-Aspartate <=> AMP + Diphosphate + N-(L-Arginino)succinate (R01954, EC 6.3.4.5). Catalysed by argininosuccinate synthase: argG (OLEAN_C27150).
Step 3: N-(L-Arginino)succinate => L-Arginine + Fumarate. N-(L-Arginino)succinate <=> Fumarate + L-Arginine (R01086, EC 4.3.2.1). Catalysed by argininosuccinate lyase: argH (OLEAN_C37040).

Cysteine biosynthesis, serine => cysteine (module M00021, complete in this genome):
Step 1: L-Serine => O-Acetyl-L-serine. L-Serine + Acetyl-CoA <=> O-Acetyl-L-serine + CoA (R00586, EC 2.3.1.30). Catalysed by serine O-acetyltransferase: OLEAN_C14840.
Step 2: O-Acetyl-L-serine + Hydrogen sulfide => L-Cysteine. O-Acetyl-L-serine + Hydrogen sulfide <=> L-Cysteine + Acetate (R00897, EC 2.5.1.47). Catalysed by cysteine synthase: cysK (OLEAN_C23390).

Methionine biosynthesis, aspartate => homoserine => methionine (module M00017, partly present):
Step 1: L-Aspartate => 4-Phospho-L-aspartate. Reaction R00480 (lysC, OLEAN_C31090), as in step 1 of module M00016.
Step 2: 4-Phospho-L-aspartate => L-Aspartate 4-semialdehyde. Reaction R02291 (OLEAN_C18420), as in step 2 of module M00016.
Step 3: L-Aspartate 4-semialdehyde => L-Homoserine. Reaction R01773 (OLEAN_C25680), as in step 3 of module M00018. Alternatively: Reaction R01775 (OLEAN_C25680), as in step 3 of module M00018.
Step 4: L-Homoserine => O-Succinyl-L-homoserine. Succinyl-CoA + L-Homoserine <=> CoA + O-Succinyl-L-homoserine (R01777, EC 2.3.1.46). Catalysed by homoserine O-acetyltransferase/O-succinyltransferase: metX (OLEAN_C00750).
Step 5: O-Succinyl-L-homoserine => L-Cystathionine. Reaction R03260. No gene is listed for this step.
Step 6: From the product of step 3: L-Homoserine => O-Phospho-L-homoserine. Reaction R01771 (OLEAN_C20230, thrB), as in step 4 of module M00018.
Step 7: O-Phospho-L-homoserine => L-Cystathionine. Reaction R13363. No gene is listed for this step.
Step 8: L-Cystathionine => L-Homocysteine. Reaction R01286. No gene is listed for this step.
Step 9: L-Homocysteine => L-Methionine. 5-Methyltetrahydrofolate + L-Homocysteine <=> Tetrahydrofolate + L-Methionine (R00946, EC 2.1.1.13). Catalysed by 5-methyltetrahydrofolate--homocysteine methyltransferase: metH (OLEAN_C20310). Alternatively: 5-Methyltetrahydropteroyltri-L-glutamate + L-Homocysteine <=> Tetrahydropteroyltri-L-glutamate + L-Methionine (R04405, EC 2.1.1.14). Catalysed by 5-methyltetrahydropteroyltriglutamate--homocysteine methyltransferase: metE (OLEAN_C24150).

Glycolysis, core module involving three-carbon compounds (module M00002, partly present):
Step 1: Glycerone phosphate <=> D-Glyceraldehyde 3-phosphate. D-Glyceraldehyde 3-phosphate <=> Glycerone phosphate (R01015, EC 5.3.1.1). Catalysed by triosephosphate isomerase (TIM): tpiA (OLEAN_C32850).
Step 2: D-Glyceraldehyde 3-phosphate <=> 3-Phospho-D-glyceroyl phosphate. D-Glyceraldehyde 3-phosphate + Orthophosphate + NAD+ <=> 3-Phospho-D-glyceroyl phosphate + NADH + H+ (R01061, EC 1.2.1.12). Catalysed by glyceraldehyde 3-phosphate dehydrogenase (phosphorylating): gap (OLEAN_C15610), gap (OLEAN_C16660).
Step 3: 3-Phospho-D-glyceroyl phosphate <=> 3-Phospho-D-glycerate. ATP + 3-Phospho-D-glycerate <=> ADP + 3-Phospho-D-glyceroyl phosphate (R01512, EC 2.7.2.3). Catalysed by phosphoglycerate kinase: pgk (OLEAN_C01120).
Step 4: 3-Phospho-D-glycerate <=> 2-Phospho-D-glycerate. 2-Phospho-D-glycerate <=> 3-Phospho-D-glycerate (R01518, EC 5.4.2.12). Catalysed by 2,3-bisphosphoglycerate-independent phosphoglycerate mutase: gpm (OLEAN_C03520).
Step 5: 2-Phospho-D-glycerate <=> Phosphoenolpyruvate. 2-Phospho-D-glycerate <=> Phosphoenolpyruvate + H2O (R00658, EC 4.2.1.11). Catalysed by enolase 1/2/3: eno (OLEAN_C28390).
Step 6: Phosphoenolpyruvate => Pyruvate. Reaction R00200. No gene is listed for this step.

Isoleucine biosynthesis, pyruvate => 2-oxobutanoate (module M00535, partly present):
Step 1: Pyruvate => (R)-2-Methylmalate. Reaction R07399. No gene is listed for this step.
Step 2: (R)-2-Methylmalate => 2-Methylmaleate. (R)-2-Methylmalate <=> 2-Methylmaleate + H2O (R03896, EC 4.2.1.35). Catalysed by 3-isopropylmalate/(R)-2-methylmalate dehydratase large subunit: leuC (OLEAN_C18390); 3-isopropylmalate/(R)-2-methylmalate dehydratase small subunit: leuD (OLEAN_C18400).
Step 3: 2-Methylmaleate => D-erythro-3-Methylmalate. 2-Methylmaleate + H2O <=> D-erythro-3-Methylmalate (R03898, EC 4.2.1.35). Catalysed by 3-isopropylmalate/(R)-2-methylmalate dehydratase large subunit: leuC; 3-isopropylmalate/(R)-2-methylmalate dehydratase small subunit: leuD.
Step 4: D-erythro-3-Methylmalate => 2-Oxobutanoate. 2-Oxobutanoate + CO2 + NADH + H+ <=> D-erythro-3-Methylmalate + NAD+ (R00994, EC 1.1.1.85). Catalysed by 3-isopropylmalate dehydrogenase: leuB (OLEAN_C18410).

Tyrosine biosynthesis, chorismate => arogenate => tyrosine (module M00040, partly present):
Step 1: Chorismate <=> Prephenate (R01715, EC 5.4.99.5). Catalysed by chorismate mutase / prephenate dehydratase: OLEAN_C13910.
Step 2: Prephenate => L-Arogenate. Reaction R01731. No gene is listed for this step.
Step 3: L-Arogenate => L-Tyrosine. L-Arogenate + NAD+ <=> L-Tyrosine + CO2 + NADH + H+ (R00732, EC 1.3.1.43). Catalysed by cyclohexadieny/prephenate dehydrogenase / 3-phosphoshikimate 1-carboxyvinyltransferase: aroA.

Further reactions:
  N-Acetyl-L-citrulline => L-Citrulline. N-Acetyl-L-citrulline + H2O <=> Acetate + L-Citrulline (R09107, EC 3.5.1.16). Catalysed by acetylornithine deacetylase: argE.
  L-Threonine => 2-Oxobutanoate. L-Threonine <=> 2-Oxobutanoate + Ammonia (R00996, EC 4.3.1.19). Catalysed by threonine dehydratase: ilvA (OLEAN_C35420).
  L-Methionine => S-Adenosyl-L-methionine. Orthophosphate + Diphosphate + S-Adenosyl-L-methionine <=> ATP + L-Methionine + H2O (R00177, EC 2.5.1.6). Catalysed by S-adenosylmethionine synthetase: metK (OLEAN_C01070).
  D-Fructose 1,6-bisphosphate <=> D-Glyceraldehyde 3-phosphate. D-Fructose 1,6-bisphosphate <=> Glycerone phosphate + D-Glyceraldehyde 3-phosphate (R01068, EC 4.1.2.13). Catalysed by fructose-bisphosphate aldolase, class II: fba (OLEAN_C01140).
  Prephenate => Phenylpyruvate. Prephenate <=> Phenylpyruvate + H2O + CO2 (R01373, EC 4.2.1.51). Catalysed by prephenate dehydratase: OLEAN_C21510; chorismate mutase / prephenate dehydratase: OLEAN_C13910.
  Phenylpyruvate => L-Phenylalanine. L-Phenylalanine + 2-Oxoglutarate <=> Phenylpyruvate + L-Glutamate (R00694, EC 2.6.1.1, 2.6.1.9). Catalysed by aspartate aminotransferase: OLEAN_C14170; histidinol-phosphate aminotransferase: hisC, hisC2.
  Prephenate => 3-(4-Hydroxyphenyl)pyruvate. Prephenate + NAD+ <=> 3-(4-Hydroxyphenyl)pyruvate + CO2 + NADH + H+ (R01728, EC 1.3.1.12). Catalysed by cyclohexadieny/prephenate dehydrogenase / 3-phosphoshikimate 1-carboxyvinyltransferase: aroA.
  3-(4-Hydroxyphenyl)pyruvate => L-Tyrosine. L-Tyrosine + 2-Oxoglutarate <=> 3-(4-Hydroxyphenyl)pyruvate + L-Glutamate (R00734, EC 2.6.1.1, 2.6.1.9). Catalysed by aspartate aminotransferase: OLEAN_C14170; histidinol-phosphate aminotransferase: hisC, hisC2.
  L-Arogenate => L-Phenylalanine. L-Arogenate <=> L-Phenylalanine + H2O + CO2 (R00691, EC 4.2.1.51). Catalysed by prephenate dehydratase: OLEAN_C21510; chorismate mutase / prephenate dehydratase: OLEAN_C13910.
  D-Ribose 5-phosphate => 5-Phospho-alpha-D-ribose 1-diphosphate. ATP + D-Ribose 5-phosphate <=> AMP + 5-Phospho-alpha-D-ribose 1-diphosphate (R01049, EC 2.7.6.1). Catalysed by ribose-phosphate pyrophosphokinase: prsA (OLEAN_C04780), prsA (OLEAN_C07610).
  L-Aspartate 4-semialdehyde => L-2,4-Diaminobutanoate. L-Glutamate + L-Aspartate 4-semialdehyde <=> 2-Oxoglutarate + L-2,4-Diaminobutanoate (R06977, EC 2.6.1.76). Catalysed by diaminobutyrate-2-oxoglutarate transaminase: ectB (OLEAN_C31110).
  Pyruvate => Oxaloacetate. ATP + Pyruvate + HCO3- <=> ADP + Orthophosphate + Oxaloacetate (R00344, EC 6.4.1.1). Catalysed by pyruvate carboxylase subunit A: OLEAN_C15100; pyruvate carboxylase subunit B: OLEAN_C15090.
  3-Methyl-2-oxobutanoic acid => alpha-Isopropylmalate. alpha-Isopropylmalate + CoA <=> Acetyl-CoA + 3-Methyl-2-oxobutanoic acid + H2O (R01213, EC 2.3.3.13). Catalysed by 2-isopropylmalate synthase: leuA (OLEAN_C04070), leuA (OLEAN_C09360).
  alpha-Isopropylmalate => (2R,3S)-3-Isopropylmalate. (2R,3S)-3-Isopropylmalate <=> alpha-Isopropylmalate (R10170, EC 4.2.1.33). Catalysed by 3-isopropylmalate/(R)-2-methylmalate dehydratase large subunit: leuC; 3-isopropylmalate/(R)-2-methylmalate dehydratase small subunit: leuD.
  (2R,3S)-3-Isopropylmalate => 4-Methyl-2-oxopentanoate. (2R,3S)-3-Isopropylmalate + NAD+ <=> 4-Methyl-2-oxopentanoate + CO2 + NADH + H+ (R10052, EC 1.1.1.85). Catalysed by 3-isopropylmalate dehydrogenase: leuB.
  L-Aspartate <=> Oxaloacetate. L-Aspartate + 2-Oxoglutarate <=> Oxaloacetate + L-Glutamate (R00355, EC 2.6.1.1). Catalysed by aspartate aminotransferase: OLEAN_C14170.
  L-Glutamate => L-Glutamine. ATP + L-Glutamate + Ammonia <=> ADP + Orthophosphate + L-Glutamine (R00253, EC 6.3.1.2). Catalysed by glutamine synthetase: glnA (OLEAN_C01180).
  L-Glutamine => L-Glutamate. 2 L-Glutamate + NADP+ <=> L-Glutamine + 2-Oxoglutarate + NADPH + H+ (R00114, EC 1.4.1.13). Catalysed by glutamate synthase (NADPH) large chain: gltA (OLEAN_C36320); glutamate synthase (NADPH) small chain: gltD (OLEAN_C36310).
  Glycine <=> L-Serine. 5,10-Methylenetetrahydrofolate + Glycine + H2O <=> Tetrahydrofolate + L-Serine (R00945, EC 2.1.2.1). Catalysed by glycine hydroxymethyltransferase: glyA (OLEAN_C34290).
  L-Serine => Pyruvate. L-Serine <=> Pyruvate + Ammonia (R00220, EC 4.3.1.19). Catalysed by threonine dehydratase: ilvA.
  2-Oxoglutarate <=> L-Glutamate. L-Alanine + 2-Oxoglutarate <=> Pyruvate + L-Glutamate (R00258, EC 2.6.1.2). Catalysed by alanine-synthesizing transaminase: OLEAN_C22680.
  (S)-1-Pyrroline-5-carboxylate => L-Proline. L-Proline + NAD+ <=> (S)-1-Pyrroline-5-carboxylate + NADH + H+ (R01248, EC 1.5.1.2). Catalysed by pyrroline-5-carboxylate reductase: proC.
  O-Phospho-L-serine => L-Cysteine. O-Phospho-L-serine + Hydrogen sulfide <=> L-Cysteine + Orthophosphate (R07274, EC 2.5.1.47). Catalysed by cysteine synthase: cysK.
  O-Acetyl-L-serine => S-Sulfo-L-cysteine. O-Acetyl-L-serine + Thiosulfate <=> S-Sulfo-L-cysteine + Acetate (R03132, EC 2.5.1.144). Catalysed by S-sulfo-L-cysteine synthase (O-acetyl-L-serine-dependent): cysM (OLEAN_C14680).
  L-Histidinol => L-Histidine. L-Histidinol + 2 NAD+ + H2O <=> L-Histidine + 2 NADH + 2 H+ (R01158, EC 1.1.1.23). Catalysed by histidinol dehydrogenase: hisD.
  L-Leucine <=> 4-Methyl-2-oxopentanoate. L-Leucine + 2-Oxoglutarate <=> 4-Methyl-2-oxopentanoate + L-Glutamate (R01090, EC 2.6.1.42). Catalysed by branched-chain amino acid aminotransferase: ilvE.

Modules complete in this genome:
  Valine/isoleucine biosynthesis, pyruvate => valine / 2-oxobutanoate => isoleucine (M00019)
  Serine biosynthesis, glycerate-3P => serine (M00020)
  Cysteine biosynthesis, serine => cysteine (M00021)
  Shikimate pathway, phosphoenolpyruvate + erythrose-4P => chorismate (M00022)
  Tryptophan biosynthesis, chorismate => tryptophan (M00023)
  Histidine biosynthesis, PRPP => histidine (M00026)
  Ornithine biosynthesis, glutamate => ornithine (M00028)
  Ectoine biosynthesis, aspartate => ectoine (M00033)
  Citrate cycle, first carbon oxidation, oxaloacetate => 2-oxoglutarate (M00010)
  PRPP biosynthesis, ribose-5P => PRPP (M00005)
  Pentose phosphate pathway, non-oxidative phase, fructose-6P => ribose-5P (M00007)
  Proline biosynthesis, glutamate => proline (M00015)
  Lysine biosynthesis, succinyl-DAP pathway, aspartate => lysine (M00016)
  Threonine biosynthesis, aspartate => homoserine => threonine (M00018)
  Isoleucine biosynthesis, threonine => 2-oxobutanoate => isoleucine (M00570)
  Leucine biosynthesis, 2-oxoisovalerate => 2-oxoisocaproate (M00432)
  Arginine biosynthesis, ornithine => arginine (M00844)
